Ramlibacter (asaldivar93/cobra): Reactions with no subsystem (part 5 of 5)
Organism: an organism or community that the file does not name
1080 reactions and 2536 genes.

838. _BM_FAME
   1.5e-06 Octadecanoate (n-C18:0) -> FAME  (cytosol)

839. _LIPIDXSYNTHESIS_RXN
   H2O + UDP-2,3-bis(3-hydroxytetradecanoyl)glucosamine -> 2 H+ + 2,3-Bis(3-hydroxytetradecanoyl)-beta-D-glucosaminyl 1-phosphate + UMP  (cytosol)
   Genes: G-55034 or G-55035 or EG12666

840. _LIPIDADISACCHARIDESYNTH_RXN
   2,3-Bis(3-hydroxytetradecanoyl)-beta-D-glucosaminyl 1-phosphate + UDP-2,3-bis(3-hydroxytetradecanoyl)glucosamine <-> H+ + Lipid A Disaccharide + UDP  (cytosol)
   Genes: EG10546

841. _TETRAACYLDISACC4KIN_RXN
   Lipid A Disaccharide + ATP <-> H+ + 2,3,2'3'-Tetrakis(beta-hydroxymyristoyl)-D-glucosaminyl-1,6-beta-D-glucosamine 1,4'-bisphosphate + ADP  (cytosol)
   Genes: EG11409

842. _UDPACYLGLCNACDEACETYL_RXN
   UDP-3-O-(3-hydroxytetradecanoyl)-N-acetylglucosamine + H2O -> UDP-3-O-[(3R)-3-hydroxytetradecanoyl]-alpha-D-glucosamine + Acetate  (cytosol)
   Genes: EG10265

843. _RXN_13179
   O-Phospho-4-hydroxy-L-threonine + NAD+ <-> 1-Amino-3-(phosphohydroxy)propan-2-one + CO2 + NADH  (cytosol)
   Genes: EG10691

844. _GLUTAMINE__TRNA_LIGASE_RXN
   TRNA(Gln) + L-Glutamine + ATP <-> L-Glutaminyl-tRNA(Gln) + Diphosphate + AMP  (cytosol)
   Genes: G-10742 or EG10390

845. _RXN_19342
   cob(II)inamide + a <-> [corrinoid adenosyltranferase]-cob(II)inamide  (cytosol)
   Genes: G-10061 or G-11346

846. _RXN_19338
   2 [corrinoid adenosyltranferase]-cob(II)inamide + FADH2 <-> 2 [corrinoid adenosyltranferase]-cob(I)inamide + FAD + 2 H+  (cytosol)
   Genes: G-10061 or G-11346

847. _RXN_19343
   2 ATP + 2 [corrinoid adenosyltranferase]-cob(I)inamide -> 2 5'-deoxy-5'-adenosylcobinamide + 2 a + 2 Inorganic triphosphate  (cytosol)
   Genes: G-10061 or G-11346

848. _RXN_15004
   LysW-L-ornithine + H2O -> Ornithine + LysW-C-Terminal-L-Glutamate  (cytosol)
   Genes: G-17816

849. _ORNITHINE_RACEMASE_RXN
   Ornithine <-> Orn D  (cytosol)
   Genes: G-11574 or G-58279

850. _ORNMUTST_RXN
   Orn D <-> (2R,4S)-2,4-diaminopentanoate  (cytosol)
   Genes: G-9592 or G-9593

851. _24_DIAMINOPENTANOATE_DEHYDROGENASE_RXN
   (2R,4S)-2,4-diaminopentanoate + H2O + NAD+ <-> (2R)-2-amino-4-oxopentanoate + Ammonia + NADH + H+  (cytosol)
   Genes: G-11571

852. _AKPTHIOL_RXN
   CoA + (2R)-2-amino-4-oxopentanoate -> Acetyl-CoA + D-Alanine  (cytosol)
   Genes: G-11572 or G-11573

853. _DALADALALIG_RXN
   ATP + 2 D-Alanine <-> ADP + D-Alanyl-D-alanine + H+ + Phosphate  (cytosol)
   Genes: G185E-7236 or G-11847 or EG10214 or EG10213

854. _RXN0_5227
   CPD0-1082 + H2O <-> (2S,6R)-2-azaniumyl-6-{[(4R)-4-{[(2S)-2-azaniumylpropanoyl]amino}-4-carboxylatobutanoyl]amino}heptanedioate + D-Alanine  (cytosol)
   Genes: G-55110 or G7147 or G6621

855. _41186_RXN
   H+ + L-2,4-Diaminobutanoate -> 1,3-DIAMINOPROPANE + CO2  (cytosol)
   Genes: G-11912 or G-9 or G-12135 or G-58272

856. _RXN_13202
   Ammonia + 2 ATP + Bicarbonate -> 2 ADP + Carbamoyl phosphate + 2 H+ + Phosphate  (cytosol)
   Genes: HS00415

857. _RXN0_5224
   Bicarbonate + H+ <-> CO2 + H2O  (cytosol)
   Genes: G-11111 or AT3G01500 or G-43870 or G-43871 or HS05785 or TX72_RS11470 or TX72_RS09430 or TX72_RS01030 or TX72_RS11455 or TX72_RS11460 or TX72_RS11590 or TX72_RS11465 or TX72_RS01040 or TX72_RS01035 or TX72_RS07640 or TX72_RS11390 or TX72_RS10380 or TX72_RS11185 or TX72_RS08620 or TX72_RS08625 or TX72_RS08615 or EG10176 or EG12319

858. _SAMDECARB_RXN
   (S)-S-adenosyl-L-methionine + H+ -> CO2 + S-Adenosylmethioninamine  (cytosol)
   Genes: G-8991 or HS04667 or YOL052C or EG10962

859. _RXN_10622
   Cyclic de-hypoxanthine futalosine <-> 1,4-dihydroxy-6-naphthoate + entidad molecular  (cytosol)
   Genes: G-11333 or G-17742

860. _RXN_10623
   H+ + All-trans-Octaprenyl diphosphate + 1,4-dihydroxy-6-naphthoate -> 2-Demethylmenaquinol 8 + Diphosphate + CO2  (cytosol)

861. _RXN_16204
   P-Cresol + 2 Azurinox + H2O <-> 4-Hydroxy-benzyl alcohol + 2 H+ + 2 Azurinred  (cytosol)
   Genes: G-44167 or G-44168

862. _RXN_16205
   4-Hydroxy-benzyl alcohol + 2 Azurinox <-> 4-Hydroxybenzaldehyde + 2 H+ + 2 Azurinred  (cytosol)
   Genes: G-44167 or G-44168

863. _HYDROXYBENZALDEHYDE_OXIDATION_NADP_RXN
   4-Hydroxybenzaldehyde + NADP+ + H2O -> 4-Hydroxybenzoate + NADPH + 2 H+  (cytosol)
   Genes: G-1725 or G-44179

864. _R321_RXN
   Precorrin 3 A + O2 + NADH + H+ <-> Precorrin 3B + H2O + NAD+  (cytosol)
   Genes: G-510 or G-11340

865. _13154_RXN
   Precorrin 6A + NADPH + H+ <-> Precorrin 6B + NADP+  (cytosol)
   Genes: G-488

866. _5412_RXN
   H+ + Precorrin 8 <-> Hydrogenobyrinate  (cytosol)
   Genes: G-490

867. _RXN_9234
   2-[(2E,6E,10E,14E,18E,22E,26E,30E,34E)-3,7,11,15,19,23,27,31,35,39-decamethyltetraconta-2,6,10,14,18,22,26,30,34,38-decaen-1-yl]-6-methoxyphenol + O2 + NADPH + H+ -> 2-[(2E,6E,10E,14E,18E,22E,26E,30E,34E)-3,7,11,15,19,23,27,31,35,39-decamethyltetraconta-2,6,10,14,18,22,26,30,34,38-decaen-1-yl]-6-methoxybenzene-1,4-diol + H2O + NADP+  (cytosol)
   Genes: G-55029

868. _RXN_9241
   2-methoxy-6-(all-trans-nonaprenyl)phenol + O2 + NADPH + H+ -> 2-methoxy-6-[(2E,6E,10E,14E,18E,22E,26E,30E)-3,7,11,15,19,23,27,31,35-nonamethylhexatriaconta-2,6,10,14,18,22,26,30,34-nonaen-1-yl]benzene-1,4-diol + H2O + NADP+  (cytosol)
   Genes: G-55023

869. _RXN_9226
   2-[(2E,6E,10E,14E,18E,22E)-3,7,11,15,19,23,27-heptamethyloctacosa-2,6,10,14,18,22,26-heptaen-1-yl]-6-methoxyphenol + O2 + NADPH + H+ -> 2-[(2E,6E,10E,14E,18E,22E)-3,7,11,15,19,23,27-heptamethyloctacosa-2,6,10,14,18,22,26-heptaen-1-yl]-6-methoxybenzene-1,4-diol + H2O + NADP+  (cytosol)

870. _RXN_8999
   8 Isopentenyl diphosphate + Farnesyl diphosphate -> 8 Diphosphate + Di trans poly cis Undecaprenyl diphosphate  (cytosol)
   Genes: G6092

871. _UNDECAPRENYL_DIPHOSPHATASE_RXN
   Di trans poly cis Undecaprenyl diphosphate + H2O -> H+ + (2Z,6Z,10Z,14Z,18Z,22Z,26Z,30Z,34E,38E)-3,7,11,15,19,23,27,31,35,39,43-undecamethyltetratetraconta-2,6,10,14,18,22,26,30,34,38,42-undecaen-1-yl phosphate + Phosphate  (cytosol)
   Genes: EG11665 or EG10705 or G6439

872. _FARNESYLTRANSTRANSFERASE_RXN
   Farnesyl diphosphate + Isopentenyl diphosphate -> Geranylgeranyl diphosphate + Diphosphate  (cytosol)
   Genes: AT4G36810 or AT2G23800 or AT3G14550 or AT2G18640 or AT1G49530 or G-9077 or GGPS1-C or YPL069C or G-11193 or HS07859 or G-11385 or G-11337 or G-12457 or G-17754 or G-27103 or G-27190 or G-44223 or G-44224 or G-44303

873. _FERREDOXIN__NITRITE_REDUCTASE_RXN
   Nitrite + 8 H+ + 6 Reduced ferredoxin -> Ammonia + 6 Oxidized ferredoxin + 2 H2O  (cytosol)
   Genes: SYNPCC7942_1240

874. _1772_RXN
   Nitrate + 2 H+ + 2 Reduced ferredoxin -> Nitrite + 2 Oxidized ferredoxin + H2O  (cytosol)
   Genes: G-10230 or G-10231

875. _DIAMINOPIMEPIM_RXN
   LL-2,6-Diaminoheptanedioate -> Meso-2,6-Diaminoheptanedioate  (cytosol)
   Genes: G-4881 or G-5086 or EG10209

876. _DIAMINOPIMDECARB_RXN
   Meso-2,6-Diaminoheptanedioate + H+ -> L-Lysine + CO2  (cytosol)
   Genes: G-5081 or AT3G14390 or AT5G11880 or EG10549

877. _LYSINE_23_AMINOMUTASE_RXN
   L-Lysine -> (3S)-3,6-Diaminohexanoate  (cytosol)
   Genes: G-9484 or G-10292

878. _BETA_LYSINE_56_AMINOMUTASE_RXN
   (3S)-3,6-Diaminohexanoate <-> (3S,5S)-3,5-diaminocaproic acid  (cytosol)
   Genes: G-9489 or G-9488 or G-10294 or G-10293

879. _14111_RXN
   (3S,5S)-3,5-diaminocaproic acid + NAD+ + H2O -> H+ + (5S)-5-amino-3-oxohexanoic acid + Ammonia + NADH  (cytosol)
   Genes: G-10291

880. _LYSINE__TRNA_LIGASE_RXN
   L-Lysine + TRNA(Lys) + ATP <-> L-Lysine-tRNA (Lys) + Diphosphate + AMP  (cytosol)
   Genes: EG10553 or EG10552

881. _LYSDECARBOX_RXN
   L-Lysine + H+ -> 1,5-Diaminopentane + CO2  (cytosol)
   Genes: G-9554 or SCO2782 or G-11637 or G-11647 or G6094 or EG10131

882. _DIAMINOPIMELATE_DEHYDROGENASE_RXN
   (2S)-2-amino-6-oxoheptanedioic acid + Ammonia + NADPH + H+ <-> Meso-2,6-Diaminoheptanedioate + NADP+ + H2O  (cytosol)
   Genes: G-5087 or G-5101

883. _RXN_7746
   H+ + (2S)-2-methyl-3-oxobutanedioic acid -> 2-Oxobutanoate + CO2  (cytosol)

884. _GLYCINE__TRNA_LIGASE_RXN
   TRNA(Gly) + Glycine + ATP <-> Glycyl-tRNA(Gly) + Diphosphate + AMP  (cytosol)
   Genes: EG10409 or EG10410

885. _SPONTPRO_RXN
   L-Glutamate 5-semialdehyde <-> H+ + H2O + (2S)-3,4-dihydro-2H-pyrrole-2-carboxylate  (cytosol)

886. _PYRROLINECARBREDUCT_RXN
   (2S)-3,4-dihydro-2H-pyrrole-2-carboxylate + NADH + 2 H+ -> L-Proline + NAD+  (cytosol)
   Genes: G-319 or G-80522 or HS06848 or YER023W or EG10769

887. _4_HYDROXYBUTYRATE_DEHYDROGENASE_RXN
   Succinic semialdehyde + NADH + H+ -> Gamma-hydroxybutyrate + NAD+  (cytosol)
   Genes: G-10251 or G-10272 or EG11847

888. _RXN0_5114
   O-Phospho-L-serine + H2O -> L-Serine + Phosphate  (cytosol)
   Genes: AT1G18640 or HS07370 or EG10727 or EG11934 or EG10945

889. _SERINE__TRNA_LIGASE_RXN
   TRNA(Ser) + L-Serine + ATP <-> L-Seryl-tRNA(Ser) + Diphosphate + AMP  (cytosol)
   Genes: G-11404 or EG10947

890. _RXN_961
   D-Ribulose 1,5-bisphosphate + O2 -> 2-Phosphoglycolate + 3-Phospho-D-glycerate + 2 H+  (cytosol)
   Genes: AT5G38430 or AT1G67090 or AT5G38410 or ATCG00490 or AT5G38420 or G-526 or G-527

891. _GPH_RXN
   2-Phosphoglycolate + H2O -> Glycolate + Phosphate  (cytosol)
   Genes: AT5G47760 or AT5G36790 or AT5G36700 or EG10727 or EG11871

892. _RXN_969
   Glycolate + O2 -> Glyoxylate + Hydrogen peroxide  (cytosol)
   Genes: AT3G14420

893. _RXN0_1402
   Alpha-D-Ribose 1-phosphate + ATP -> ADP + 1,5-di-O-phosphonato-alpha-D-ribofuranose + H+  (cytosol)

894. _PHOSPHORIBOKINASE_RXN
   D-Ribose 5-phosphate + ATP <-> ADP + 1,5-di-O-phosphonato-alpha-D-ribofuranose + H+  (cytosol)

895. _HYDROXYPYRUVATE_REDUCTASE_RXN
   Hydroxypyruvate + NADH + H+ <-> (R)-Glycerate + NAD+  (cytosol)
   Genes: G-2881 or G-3341 or HS06275 or AT1G12550 or AT1G79870

896. _GKI_RXN
   (R)-Glycerate + ATP -> H+ + D-Glycerate 2-phosphate + ADP  (cytosol)
   Genes: G-80400 or G-3281 or G-11773 or G6283 or EG11175

897. _GLYCERATE_DEHYDROGENASE_RXN
   H+ + Hydroxypyruvate + NADH <-> (R)-Glycerate + NAD+  (cytosol)
   Genes: AT1G68010

898. _GLY3KIN_RXN
   (R)-Glycerate + ATP -> H+ + 3-Phospho-D-glycerate + ADP  (cytosol)
   Genes: AT1G80380 Closed in the default model.

899. _RXN1_42
   (3R)-3-Hydroxybutanoyl-CoA <-> CoA + PHB  (cytosol)
   Genes: G-9970 or G6751

900. _31175_RXN
   PHB + H2O -> (R)-3-Hydroxybutanoate  (cytosol)
   Genes: G-12287

901. _3_HYDROXYBUTYRATE_DEHYDROGENASE_RXN
   (R)-3-Hydroxybutanoate + NAD+ -> Acetoacetate + NADH + H+  (cytosol)
   Genes: HS08987 or HS08579

902. _ACETOACETYL_COA_HYDROLASE_RXN
   H2O + Acetoacetyl-CoA -> H+ + Acetoacetate + CoA  (cytosol)
   Genes: G-105 or G-106

903. _ARGININE__TRNA_LIGASE_RXN
   TRNA(Arg) + L-Arginine + ATP <-> L-Arginyl-tRNA(Arg) + Diphosphate + AMP  (cytosol)
   Genes: EG10071

904. _ARGDECARBOX_RXN
   H+ + L-Arginine -> CO2 + Agmatine  (cytosol)
   Genes: G-273 or G-7 or G-11428 or G-11429 or G-11430 or G-11431 or G-11432 or G-14582 or G-15131 or HS06971 or EG11501 or EG10959

905. _AGMATINE_DEIMINASE_RXN
   H2O + Agmatine -> Ammonia + N-Carbamoylputrescine  (cytosol)
   Genes: G-1821 or G-29 or G-15132

906. _N_CARBAMOYLPUTRESCINE_AMIDASE_RXN
   2 H+ + N-Carbamoylputrescine + H2O -> Putrescine + CO2 + Ammonia  (cytosol)
   Genes: G-1261 or G-37 or G-15133

907. _AGMATIN_RXN
   H2O + Agmatine -> Urea + Putrescine  (cytosol)
   Genes: G-274 or HS04051 or EG10960

908. _11139_RXN
   L-Malate + NAD+ -> Pyruvate + CO2 + NADH  (cytosol)
   Genes: EG10948 or G-44091 or G-17799 or YKL029C

909. _MALIC_NADP_RXN
   L-Malate + NADP+ -> Pyruvate + CO2 + NADPH  (cytosol)
   Genes: G7293 or me1

910. _MALATE__COA_LIGASE_RXN
   L-Malate + CoA + ATP <-> Phosphate + (3S)-3-Carboxy-3-hydroxypropanoyl-CoA + ADP  (cytosol)
   Genes: G-3284 or G-3285

911. _ACYLCOADEHYDROG_RXN
   2,3,4-saturated fatty acyl CoA(4-) + ETF-Oxidized + H+ -> 2,3-trans-enoyl CoA + ETF-Reduced  (cytosol)
   Genes: G6105

912. _ENOYL_COA_HYDRAT_RXN
   2,3-trans-enoyl CoA + H2O -> (S)-3-Hydroxyacyl-CoA  (cytosol)
   Genes: G-9338 or AT4G29010 or HS03720 or HS05132 or G1G01-2277 or G7212 or EG10279

913. _OHBUTYRYL_COA_EPIM_RXN
   (3R)-3-Hydroxyacyl-CoA <-> (S)-3-Hydroxyacyl-CoA  (cytosol)
   Genes: G-9338 or G1G01-2277 or G7212 or EG10279

914. _OHACYL_COA_DEHYDROG_RXN
   (S)-3-Hydroxyacyl-CoA + NAD+ -> 3-Oxoacyl-CoA + NADH + H+  (cytosol)
   Genes: G-9338 or HS01071 or HS06563 or HS03720 or AT3G06860 or G1G01-2277 or G7212 or EG10279

915. _KETOACYLCOATHIOL_RXN
   3-Oxoacyl-CoA + CoA -> 2,3,4-saturated fatty acyl CoA(4-) + Acetyl-CoA  (cytosol)
   Genes: G-2292 or AT2G33150 or HS00752 or HS09539 or HS03991 or HS06436 or YIL160C or G1G01-2278 or G7213 or EG10278 Closed in the default model.

916. _ACYLCOASYN_RXN
   2,3,4-saturated fatty acid(1-) + CoA + ATP <-> 2,3,4-saturated fatty acyl CoA(4-) + Diphosphate + AMP  (cytosol)
   Genes: AT3G05970 or AT5G27600 or HS07766 or HS06695 or HS05377 or HS02532 or HS00935 or HS01349 or HS15193 or HS04703 or YER015W or EG12357 or EG11530

917. _ENOYL_COA_DELTA_ISOM_RXN
   cis-3-Enoyl-CoA <-> 2,3-trans-enoyl CoA  (cytosol)
   Genes: G-9338 or YLR284C or HS03615 or G1G01-2277 or G7212 or EG10279

918. _RXN_13615
   Decanoyl CoA + ETF-Oxidized + H+ -> Trans-Dec-2-enoyl-CoA + ETF-Reduced  (cytosol)
   Genes: G-15308 or HS04089

919. _RXN_13616
   Trans-Dec-2-enoyl-CoA + H2O -> (S)-3-Hydroxydecanoyl-CoA  (cytosol)
   Genes: G-15310

920. _RXN_12490
   (S)-3-Hydroxydecanoyl-CoA + NAD+ -> 3-Oxodecanoyl-CoA + NADH + H+  (cytosol)
   Genes: G-15310

921. _RXN_13617
   3-Oxodecanoyl-CoA + CoA -> Octanoyl-CoA (n-C8:0CoA) + Acetyl-CoA  (cytosol)
   Genes: G-15309

922. _ISOLEUCINE__TRNA_LIGASE_RXN
   TRNA(Ile) + L-Isoleucine + ATP <-> L-Isoleucyl-tRNA(Ile) + Diphosphate + AMP  (cytosol)
   Genes: EG10492

923. _HISTIDPHOS_RXN
   L-Histidinol phosphate + H2O -> L-Histidinol + Phosphate  (cytosol)
   Genes: G-10904 or AT4G39120 or G18NG-10362 or EG10727 or EG10445

924. _HISTOLDEHYD_RXN
   L-Histidinol + NAD+ <-> H+ + (2S)-2-amino-3-(1H-imidazol-4-yl)propanal + NADH  (cytosol)
   Genes: EG10447

925. _HISTALDEHYD_RXN
   (2S)-2-amino-3-(1H-imidazol-4-yl)propanal + NAD+ + H2O -> 2 H+ + L-Histidine + NADH  (cytosol)
   Genes: EG10447

926. _HISTIDINE__TRNA_LIGASE_RXN
   TRNA(His) + L-Histidine + ATP <-> L-Histidyl-tRNA(His) + Diphosphate + AMP  (cytosol)
   Genes: EG10453

927. _SUCCDIAMINOPIMDESUCC_RXN
   H2O + N-Succinyl-LL-2,6-diaminoheptanedioate -> LL-2,6-Diaminoheptanedioate + Succinate  (cytosol)
   Genes: G-4921 or EG10208

928. _RXN_4821
   H+ + (2S)-2,3,4,5-tetrahydropyridine-2,6-dicarboxylate + H2O -> (2S)-2-amino-6-oxoheptanedioic acid  (cytosol)

929. _12113_RXN
   3-Phospho-D-glyceroyl phosphate + NADPH + H+ -> Glyceraldehyde 3-phosphate + Phosphate + NADP+  (cytosol)
   Genes: AT3G26650

930. _RXN0_6575
   H+ + 6-carboxy-5,6,7,8-tetrahydropterin -> 7-deaza-7-carboxyguanine + Ammonia  (cytosol)
   Genes: BSU13740

931. _RXN_12093
   7-deaza-7-carboxyguanine + Ammonia + ATP <-> H+ + 7-cyano-7-carbaguanine + ADP + Phosphate + H2O  (cytosol)
   Genes: BSU13720 or G6245

932. _RXN0_4022
   7-cyano-7-carbaguanine + 2 NADPH + 3 H+ <-> 7-aminomethyl-7-deazaguanine + 2 NADP+  (cytosol)
   Genes: G7452

933. _AIRCARBOXY_RXN
   5-Aminoimidazole ribonucleotide + CO2 -> 5-amino-1-(5-phospho-D-ribosyl)imidazole-4-carboxylate + 2 H+  (cytosol)
   Genes: YOR128C or HS05155

934. _RXN_11861
   Gallic acid + O2 -> 2-Pyrone-4,6-dicarboxylate + H2O + H+  (cytosol)
   Genes: G-2286 or G-2285

935. _GLUCONOLACT_RXN
   D Glucono 1 5 lactone + H2O -> H+ + D-Gluconate  (cytosol)
   Genes: G-10110

936. _GLUCONOKIN_RXN
   ATP + D-Gluconate -> H+ + 6-Phospho-D-gluconate + ADP  (cytosol)
   Genes: HS14230 or EG12629 or EG12152

937. _GLUCONATE_5_DEHYDROGENASE_RXN
   5-Dehydro-D-gluconate + NADH + H+ <-> D-Gluconate + NAD+  (cytosol)
   Genes: G7892

938. _RXN_5822
   NADP+ + H2O -> NAD+ + Phosphate  (cytosol)
   Genes: G-6361 or EG10727

939. _NADPYROPHOSPHAT_RXN
   NAD+ + H2O -> AMP + NMN + 2 H+  (cytosol)
   Genes: YGL067W or G-6321 or G-6341

940. _RXN_5841
   NMN + H2O <-> N Ribosylnicotinamide + Phosphate  (cytosol)
   Genes: G-6321 or G-6361 or HS05981

941. _RIBOSYLNICOTINAMIDE_KINASE_RXN
   N Ribosylnicotinamide + ATP -> H+ + NMN + ADP  (cytosol)
   Genes: G-6302 or G3O-4113 or EG11335

942. _NMNNUCLEOSID_RXN
   NMN + H2O -> D-Ribose 5-phosphate + Nicotinamide + H+  (cytosol)

943. _RIBOKIN_RXN
   ATP + D-Ribose <-> D-Ribose 5-phosphate + ADP + H+  (cytosol)
   Genes: AT1G17160 or EG10818

944. _NICOTINAMID_RXN
   Nicotinamide + H2O -> Ammonia + Nicotinate  (cytosol)
   Genes: YGL037C or G-11947 or EG11135

945. _2771_RXN
   H+ + NMN + ATP <-> NAD+ + Diphosphate  (cytosol)
   Genes: G-6301 or G-6302 or G-9458 or YLR328W or YGR010W or HS10701 or HS08173 or HS08953 or EG11335

946. _GDPKIN_RXN
   GDP + ATP <-> GTP + ADP  (cytosol)
   Genes: HS04463 or HS00300 or AT4G09320 or YKL067W or EG10650 or EG10032

947. _GDPPYPHOSKIN_RXN
   ATP + GDP -> AMP + Guanosine 3',5'-bis(diphosphate) + H+  (cytosol)
   Genes: EG10966 or EG10835

948. _PPGPPSYN_RXN
   Guanosine 3',5'-bis(diphosphate) + H2O -> Diphosphate + GDP  (cytosol)
   Genes: EG10966

949. _GTPPYPHOSKIN_RXN
   ATP + GTP <-> Guanosine 3'-diphosphate 5'-triphosphate + AMP + H+  (cytosol)
   Genes: EG10835

950. _RXN0_6427
   Guanosine 3'-diphosphate 5'-triphosphate + H2O -> GTP + Diphosphate  (cytosol)
   Genes: EG10966

951. _PPPGPPHYDRO_RXN
   H2O + Guanosine 3'-diphosphate 5'-triphosphate -> H+ + Phosphate + Guanosine 3',5'-bis(diphosphate)  (cytosol)
   Genes: EG10413

952. _4_CARBOXYMUCONOLACTONE_DECARBOXYLASE_RXN
   H+ + (2R)-2-(carboxymethyl)-5-oxo-2,5-dihydrofuran-2-carboxylic acid -> CO2 + 5-Oxo-4,5-dihydrofuran-2-acetate  (cytosol)
   Genes: G-2288

953. _3_OXOADIPATE_ENOL_LACTONASE_RXN
   H2O + 5-Oxo-4,5-dihydrofuran-2-acetate -> H+ + 3-Oxoadipate  (cytosol)
   Genes: G-2289

954. _5512_RXN
   (2R)-2-(carboxymethyl)-5-oxo-2,5-dihydrofuran-2-carboxylic acid -> H+ + Cis,cis-Butadiene-1,2,4-tricarboxylate  (cytosol)
   Genes: G-2287 or G-10852

955. _RXN_9555
   Cis-octadec-11-enoyl-[acyl-carrier protein] (n-C18:1) + H2O <-> (11Z)-octadec-11-enoate + Acyl carrier protein + H+  (periplasm)
   Genes: EG11542

956. _GTP_CYCLOHYDRO_I_RXN
   GTP + H2O -> H+ + Formate + (2R,3S)-3-(2-amino-4-oxo-3,4,7,8-tetrahydropteridin-6-yl)-2,3-dihydroxypropyl tetrahydrogen triphosphate  (cytosol)
   Genes: G-6781 or AT3G07270 or HS05586 or BSU22780 or G-17940 or EG11375

957. _H2NEOPTERINP3PYROPHOSPHOHYDRO_RXN
   (2R,3S)-3-(2-amino-4-oxo-3,4,7,8-tetrahydropteridin-6-yl)-2,3-dihydroxypropyl tetrahydrogen triphosphate + H2O -> H+ + Dihydroneopterin monophosphate + Diphosphate  (cytosol)
   Genes: G-10191 or AT1G68760 or EG11138

958. _DIHYDRONEOPTERIN_MONO_P_DEPHOS_RXN
   Dihydroneopterin monophosphate + H2O -> Dihydroneopterin + Phosphate  (cytosol)

959. _H2NEOPTERINALDOL_RXN
   Dihydroneopterin -> Glycolaldehyde + 6-hydroxymethyl dihydropterin  (cytosol)
   Genes: G-6762 or AT3G11750 or G-15928 or G-34501 or EG11673

960. _H2PTERIDINEPYROPHOSPHOKIN_RXN
   6-hydroxymethyl dihydropterin + ATP <-> H+ + 6-hydroxymethyl-dihydropterin pyrophosphate + AMP  (cytosol)
   Genes: G-6819 or G-15929 or G-34502 or EG11374

961. _RXN_10080
   4-Methylcatechol + O2 -> (2Z,4Z)-3-methylhexa-2,4-dienedioic acid + 2 H+  (cytosol)
   Genes: G-11012

962. _RXN_10081
   (2Z,4Z)-3-methylhexa-2,4-dienedioic acid + H+ -> (2-methyl-5-oxo-2,5-dihydrofuran-2-yl)acetic acid  (cytosol)
   Genes: G-11013

963. _549914_RXN
   (2-methyl-5-oxo-2,5-dihydrofuran-2-yl)acetic acid -> (3-methyl-5-oxo-2,5-dihydrofuran-2-yl)acetic acid  (cytosol)
   Genes: G-11216

964. _RXN_10082
   (3-methyl-5-oxo-2,5-dihydrofuran-2-yl)acetic acid -> 4-Methyl-3-oxoadipate-enol-lactone  (cytosol)
   Genes: G-11217

965. _RXN_10083
   4-Methyl-3-oxoadipate-enol-lactone + H2O -> 4-Methyl-3-oxoadipate + H+  (cytosol)

966. _ALDOSE1EPIM_RXN
   Beta D-Galactose <-> D-Galactose  (cytosol)
   Genes: G-4582 or G-4661 or HS07125 or EG11698

967. _GALACTOKIN_RXN
   D-Galactose + ATP -> H+ + Alpha-D-Galactose 1-phosphate + ADP  (cytosol)
   Genes: G-182 or AT3G06580 or G-12066 or HS03112 or EG10363

968. _NITRITE_REDUCTASE_CYTOCHROME_RXN
   a reduced c-type cytochrome + Nitrite + 2 H+ -> Cytochromes-C-Oxidized + Nitric oxide + H2O  (periplasm)
   Genes: G-10242 or G-11739 or G-15265 or G-15278 or G-15395 or G-80456 Closed in the default model.

969. _NITRIC_OXIDE_REDUCTASE_RXN
   2 a reduced c-type cytochrome + 2 Nitric oxide + 2 H+ -> 2 Cytochromes-C-Oxidized + Nitrous oxide + H2O  (periplasm)
   Genes: G-15280 or G-15279 or G-15277 or G-15276 or G-15264 or G-15263 or G-15261 or G-15266 or G-15267 or G-253 or G-254

970. _RXN_12130
   2 a reduced c-type cytochrome + Nitrous oxide + 2 H+ -> 2 Cytochromes-C-Oxidized + Nitrogen + H2O  (periplasm)
   Genes: G-255 or G-80455

971. _111292_RXN
   1,5-Anhydro-D-fructose + NADH + H+ <-> (2R,3S,4R,5R)-2-(hydroxymethyl)oxane-3,4,5-triol + NAD+  (cytosol)
   Genes: G-12574

972. _RXN_13064
   (2R,3S,4R,5R)-2-(hydroxymethyl)oxane-3,4,5-triol + O2 + FADH2 -> D-Mannose + FAD + H2O  (cytosol)

973. _PROPANEDIOL_DEHYDRATASE_RXN
   (S)-Propane-1,2-diol -> Propanal + H2O  (cytosol)
   Genes: G-80415 or STM2040 or STM2041 or STM2042

974. _RXN_13198
   Propanal + NADH + H+ -> 1-Propanol + NAD+  (cytosol)
   Genes: STM2052 or G3O-32155

975. _RXN_12736
   Propanal + CoA + NAD+ -> Propanoyl-CoA + NADH + H+  (cytosol)
   Genes: G-14733 or G-14749 or G185E-7812 or STM2051

976. _RXN_13614
   1-nonanecarboxylate + ATP + CoA -> Decanoyl CoA + AMP + Diphosphate  (cytosol)
   Genes: G-15306 or G-15307

977. _DEOXYCYTIDINE_KINASE_RXN
   Deoxycytidine + ATP -> DCMP + ADP  (cytosol)
   Genes: HS08100 or BSU00140 or AT1G72040

978. _RXN_7913
   ATP + DCMP -> ADP + DCDP  (cytosol)
   Genes: HS08663 or AT5G26667 or G-180 or EG11265

979. _CYTIDEAM_RXN
   H+ + H2O + Deoxycytidine -> Deoxyuridine + Ammonia  (cytosol)
   Genes: HS08334 or AT2G19570 or YLR245C or BSU25300 or EG10137

980. _DURIDKI_RXN
   Deoxyuridine + ATP -> H+ + DUMP + ADP  (cytosol)
   Genes: G-15530 or HS09420 or HS09657 or AT5G23070 or AT3G07800 or AT1G72040 or GJAJ-5254 or EG10994

981. _ADENYL_KIN_RXN
   AMP + ATP -> 2 ADP  (cytosol)
   Genes: HS07943 or YDR226W or AT5G60340 or EG10032

982. _SYNEPHRINE_DEHYDRATASE_RXN
   (-)-4-hydroxy-alpha-[(methylamino)methyl]benzenemethanol -> 4-Hydroxyphenylacetaldehyde + Mma  (cytosol)

983. _OCTOPAMINE_DEHYDRATASE_RXN
   1-(4-Hydroxyphenyl)-2-aminoethanol -> 4-Hydroxyphenylacetaldehyde + Ammonia  (cytosol)

984. _RXN6666_4
   Dopamine + H2O + O2 -> 3,4-Dihydroxyphenylacetaldehyde + Ammonia + Hydrogen peroxide  (cytosol)
   Genes: HS01798 or G-17923 or G-17924

985. _RXN6666_5
   3,4-Dihydroxyphenylacetaldehyde + NAD+ + H2O -> 2 H+ + 3-4-Dihydroxyphenylacetate + NADH  (cytosol)
   Genes: HS01061

986. _RXN_5821
   Tyramine + O2 + H2O -> 4-Hydroxyphenylacetaldehyde + Ammonia + Hydrogen peroxide  (cytosol)
   Genes: G-17923 or G-17924

987. _GTP_CYCLOHYDRO_II_RXN
   GTP + 3 H2O -> 2,5-Diamino-6-(ribosylamino)-4-(3H)-pyrimidinone 5'-phosphate + Formate + Diphosphate + 2 H+  (cytosol)
   Genes: YBL033C or AT5G64300 or G-34500 or G-58286 or EG11331

988. _RXN_15730
   2,5-Diamino-6-(ribosylamino)-4-(3H)-pyrimidinone 5'-phosphate -> Dihydroneopterin monophosphate + H2O  (cytosol)
   Genes: G-34499

989. _RIBOFLAVINSYNDEAM_RXN
   H+ + H2O + 2,5-Diamino-6-(ribosylamino)-4-(3H)-pyrimidinone 5'-phosphate <-> 5-Amino-6-(5'-phosphoribosylamino)uracil + Ammonia  (cytosol)
   Genes: AT4G20960 or G-58287 or EG11321

990. _RIBOFLAVINSYNREDUC_RXN
   5-Amino-6-(5'-phosphoribosylamino)uracil + NADPH + H+ <-> 5-Amino-6-(5'-phosphoribitylamino)uracil + NADP+  (cytosol)
   Genes: G-15493 or G-58287 or EG11321

991. _RIBOPHOSPHAT_RXN
   5-Amino-6-(5'-phosphoribitylamino)uracil + H2O -> 4-(1-D-Ribitylamino)-5-aminouracil + Phosphate  (cytosol)
   Genes: BSU04040 or G6442 or EG11202

992. _RXN_9533
   (R)-3-Hydroxydodecanoyl-[acyl-carrier protein] <-> Trans-Dodec-2-enoyl-[acyl-carrier protein] + H2O  (cytosol)
   Genes: G185E-6762 or G-44009 or G66-33210 or EG11284

993. _RXN_16614
   Trans-Dodec-2-enoyl-[acyl-carrier protein] <-> 3Z-dodec-3-enoyl-ACPs  (cytosol)
   Genes: G-44009

994. _RXN0_5225
   N-(N-acetyl-4-O-(2-(acetylamino)-2-deoxy-beta-D-glucopyranosyl)-1,6-anhydro-beta-muramoyl)-L-alanyl-D-gamma-glutamyl-(6R)-6-carboxy-L-lysyl-D-alanine + H2O <-> N-Acetyl-D-glucosamine(anhydrous)N-Acetylmuramic acid + CPD0-1082  (cytosol)
   Genes: G-55111 or G6452 or EG10041

995. _RXN0_5226
   N-Acetyl-D-glucosamine(anhydrous)N-Acetylmuramic acid + H2O <-> 2-Acetamido-2-deoxy-D-glucose + (2R)-2-{[(1R,2S,3R,4R,5R)-4-(acetylamino)-2-hydroxy-6,8-dioxabicyclo[3.2.1]oct-3-yl]oxy}propanoic acid  (cytosol)
   Genes: G-55108 or G6567

996. _RXN0_4621
   (2R)-2-{[(1R,2S,3R,4R,5R)-4-(acetylamino)-2-hydroxy-6,8-dioxabicyclo[3.2.1]oct-3-yl]oxy}propanoic acid + ATP + H2O <-> H+ + N-acetylmuramate 6-phosphate + ADP  (cytosol)
   Genes: G-55107 or G6880

997. _RXN0_4641
   N-acetylmuramate 6-phosphate + H2O -> N-Acetyl-D-glucosamine 6-phosphate + D-Lactate  (cytosol)
   Genes: G7263

998. _NAG6PDEACET_RXN
   N-Acetyl-D-glucosamine 6-phosphate + H2O -> D-Glucosamine 6-phosphate + Acetate  (cytosol)
   Genes: G-9982 or G-14699 or EG10632

999. _RXN0_6485
   H2O -> CPD0-2350 + CPD0-2352  (cytosol)
   Genes: EG10859

1000. _RXN0_6481
   CPD0-2352 + Phosphate -> CPD0-2354 + Ribonucleoside diphosphate  (cytosol)

1001. _RXN0_6483
   CPD0-2352 <-> CPD0-2354 + ribonucleoside 5'-monophosphate  (cytosol)
   Genes: EG11547 or EG10858

1002. _RXN0_6480
   CPD0-2354 + H2O -> an uncharged tRNA + a tRNA fragment  (cytosol)
   Genes: EG10862 or EG30069

1003. _31265_RXN
   CPD0-2352 + H2O -> CPD0-2353 + a tRNA fragment  (cytosol)
   Genes: EG10862 or EG30069

1004. _RXN0_6484
   CPD0-2353 -> an uncharged tRNA + a nucleoside 5'-monophosphate  (cytosol)
   Genes: EG11547 or EG10858

1005. _RXN0_6479
   CPD0-2351 + H2O <-> CPD0-2352 + a nucleoside 5'-monophosphate  (cytosol)
   Genes: EG11620 or EG10743

1006. _RXN0_6482
   CPD0-2353 + Phosphate -> an uncharged tRNA + Ribonucleoside diphosphate  (cytosol)

1007. _RXN0_6478
   H2O -> CPD0-2350 + CPD0-2351  (cytosol)
   Genes: EG10859

1008. _RXN0_4222
   CPD0-2351 + H2O -> CPD0-2354 + ribonucleoside 5'-monophosphate  (cytosol)
   Genes: G7175

1009. _RXN_16685
   CPD-17927 <-> CPD-17985 + Di trans poly cis Undecaprenyl diphosphate + H+  (periplasm)

1010. _RXN_16691
   CPD-17969 <-> CPD-18809 + H+ + Di trans poly cis Undecaprenyl diphosphate  (periplasm)

1011. _RXN_16687
   CPD-17926 <-> CPD-17986 + Di trans poly cis Undecaprenyl diphosphate + H+  (periplasm)

1012. _RXN_16690
   CPD-17947 <-> CPD-17988 + Di trans poly cis Undecaprenyl diphosphate + H+  (periplasm)

1013. _RXN_16689
   CPD-17932 <-> CPD0-2579 + Di trans poly cis Undecaprenyl diphosphate + H+  (periplasm)

1014. _RXN_16688
   CPD-17968 <-> CPD-17987 + Di trans poly cis Undecaprenyl diphosphate + H+  (periplasm)

1015. _RXN_16649
   CPD-17927 + H2O <-> CPD-17926 + D-Alanine  (periplasm)
   Genes: EG10203 or EG10201 or EG11893 or EG12867 or EG10202 or EG10748 or EG10605 or G7265

1016. _RXN_16665
   CPD-17926 + Glycine <-> CPD-17969 + D-Alanine  (periplasm)
   Genes: EG11253

1017. _RXN_16664
   CPD-17926 + H2O <-> CPD-17968 + D-Alanine  (periplasm)
   Genes: EG11253

1018. _RXN_16660
   CPD-17926 + CPD-17931 <-> CPD-17947 + D-Alanine  (periplasm)
   Genes: EG11253 or G6904

1019. _RXN_16659
   CPD-17927 + CPD-17931 <-> CPD-17932 + D-Alanine  (periplasm)
   Genes: EG10748 or EG10605 or EG10341 or EG10606

1020. _RXNMETA_12672
   3'-phosphoadenosine 5'-{3-[(3R)-4-({3-[(2-{[3,8-dioxooct-5-enoyl]sulfanyl}ethyl)amino]-3-oxopropyl}amino)-3-hydroxy-2,2-dimethyl-4-oxobutyl] dihydrogen diphosphate} + NADP+ + H2O -> 3-oxo-5,6-dehydrosuberyl-CoA + NADPH + 2 H+  (cytosol)
   Genes: G6708

1021. _RXNMETA_12671
   3'-phosphoadenosine 5'-{3-[(3R)-4-({3-[(2-{[3,8-dioxooct-5-enoyl]sulfanyl}ethyl)amino]-3-oxopropyl}amino)-3-hydroxy-2,2-dimethyl-4-oxobutyl] dihydrogen diphosphate} -> 2-oxepin-2(3H)-ylideneacetyl-CoA + H2O  (cytosol)
   Genes: G6708

1022. _RXN0_6510
   2-(1,2-epoxy-1,2-dihydrophenyl)acetyl-CoA <-> 2-oxepin-2(3H)-ylideneacetyl-CoA  (cytosol)
   Genes: G-12262

1023. _RXN_9655
   (R)-3-Hydroxydecanoyl-[acyl-carrier protein] <-> Trans-Dec-2-enoyl-[acyl-carrier protein] + H2O  (cytosol)
   Genes: G185E-6762 or G-44021 or G66-33210 or EG11284 or EG10273

1024. _53314_RXN
   Trans-Dec-2-enoyl-[acyl-carrier protein] <-> Cis-delta-3-decenoyl-ACPs  (cytosol)
   Genes: G-44020 or G-44021 or HP0773 or EG10273

1025. _RXN1G_1151
   2 CPD1G-1353 <-> CPD1G-854 + (Glc)2  (periplasm)
   Genes: G185E-8100 or G185E-6081 or G185E-4246

1026. _RXN1G_1150
   2 CPD1G-1346 <-> CPD1G-853 + (Glc)2  (periplasm)
   Genes: G185E-8100 or G185E-6081 or G185E-4246

1027. _RXN1G_1149
   2 CPD1G-1345 <-> CPD1G-852 + (Glc)2  (periplasm)
   Genes: G185E-8100 or G185E-6081 or G185E-4246

1028. _AMP_DEPHOSPHORYLATION_RXN
   AMP + H2O -> Adenosine + Phosphate  (cytosol)
   Genes: HS04074 or HS05981 or EG10727

1029. _TYROSINE__TRNA_LIGASE_RXN
   TRNA(Tyr) + L-Tyrosine + ATP <-> L-Tyrosyl-tRNA(Tyr) + Diphosphate + AMP  (cytosol)
   Genes: EG11043

1030. _LEUCINE__TRNA_LIGASE_RXN
   TRNA(Leu) + L-Leucine + ATP <-> L-Leucyl-tRNA(Leu) + Diphosphate + AMP  (cytosol)
   Genes: EG10532

1031. _111264_RXN
   L-Idonate + NAD+ <-> 5-Dehydro-D-gluconate + NADH + H+  (cytosol)
   Genes: G7893

1032. _GENTISATE_12_DIOXYGENASE_RXN
   2,5-dihydroxybenzoate + O2 -> (2Z)-4,6-dioxohept-2-enedioate + H+  (cytosol)
   Genes: G-55119 or G-11272 or G-12238 or G-18033 or G-18034

1033. _MALEYLPYRUVATE_ISOMERASE_RXN
   (2Z)-4,6-dioxohept-2-enedioate <-> 3-Fumarylpyruvate  (cytosol)
   Genes: G-11273 or G18NG-12642

1034. _RXN_10445
   3-Fumarylpyruvate + H2O -> H+ + Fumarate + Pyruvate  (cytosol)
   Genes: G-11274 or G-15154

1035. _TOLUENE_4_MONOOXYGENASE_RXN
   Toluene + O2 + NADH + H+ -> P-Cresol + H2O + NAD+  (cytosol)
   Genes: G-1761 or G-1762 or G-1764 or G-1767 or G-1766 or G-1765 or G-8708 or G-8707 or G-8706 or G-8703 or G-8704 or G-8705

1036. _AMINEPHEN_RXN
   Phenethylamine + O2 + H2O -> Phenylacetaldehyde + Ammonia + Hydrogen peroxide  (cytosol)
   Genes: G-10406 or EG13139

1037. _PHENDEHYD_RXN
   Phenylacetaldehyde + H2O + NAD+ -> Phenylacetic acid + NADH + 2 H+  (cytosol)
   Genes: G-11841 or G-38 or G-12088 or G-14769 or HS01061 or G7961

1038. _RXN_10819
   Phenylacetic acid + ATP + CoA <-> Phenylacetyl-CoA + AMP + Diphosphate  (cytosol)
   Genes: G-9384 or G-44233

1039. _RXN0_2042
   Phenylacetyl-CoA + O2 + NADPH + H+ <-> 2-(1,2-epoxy-1,2-dihydrophenyl)acetyl-CoA + NADP+ + H2O  (cytosol)
   Genes: G-12258 or G-12259 or G-12260 or G-12261 or G6710 or G6711 or G6709 or G6713

1040. _SALICYLATE_1_MONOOXYGENASE_RXN
   2 H+ + Salicylate + O2 + NADH -> Catechol + CO2 + H2O + NAD+  (cytosol)
   Genes: G-9821 or G-10948 or G-11011

1041. _CATECHOL_23_DIOXYGENASE_RXN
   Catechol + O2 -> 2-Hydroxymuconate semialdehyde + H+  (cytosol)
   Genes: G-2481

1042. _RXN_8527
   2-Hydroxymuconate semialdehyde + H2O + NAD+ -> 2-Hydroxymuconate + NADH + 2 H+  (cytosol)
   Genes: G-2482 or G-11543

1043. _RXN_8529
   2-Hydroxymuconate <-> (3E)-2-oxohex-3-enedioic acid  (cytosol)
   Genes: G-9772 or G-11544 or G-11245

1044. _41177_RXN
   (3E)-2-oxohex-3-enedioic acid + H+ -> (2Z)-2-hydroxypenta-2,4-dienoic acid + CO2  (cytosol)
   Genes: G-9773 or G-10165 or G-11252 or G-11545 or G-11246

1045. _CATECHOL_12_DIOXYGENASE_RXN
   Catechol + O2 -> 2 H+ + Cis,cis-Muconate  (cytosol)
   Genes: G-2485 or G-11012 or G-11205

1046. _MUCONATE_CYCLOISOMERASE_RXN
   H+ + Cis,cis-Muconate <-> (+)-Muconolactone  (cytosol)
   Genes: G-2486 or G-11013 or G-11206

1047. _MUCONOLACTONE_DELTA_ISOMERASE_RXN
   (+)-Muconolactone -> 5-Oxo-4,5-dihydrofuran-2-acetate  (cytosol)
   Genes: G-2487 or G-11207 or G-11218

1048. _OHMETPYRKIN_RXN
   ATP + 4-Amino-5-hydroxymethyl-2-methylpyrimidine -> H+ + ADP + 4-Amino-2-methyl-5-phosphomethylpyrimidine  (cytosol)
   Genes: AT1G22940 or BSU11710 or G3O-33466 or G3O-34143 or G7259 or G7135

1049. _UDPKIN_RXN
   UDP + ATP <-> UTP + ADP  (cytosol)
   Genes: HS04463 or HS00300 or AT4G09320 or YKL067W or EG10650 or EG10032

1050. _CYTIKIN_RXN
   Cytidine + ATP -> CMP + ADP + H+  (cytosol)
   Genes: HS05429 or HS07003 or YNR012W or G-44363 or EG11701

1051. _CYTIDEAM2_RXN
   H+ + H2O + Cytidine -> Uridine + Ammonia  (cytosol)
   Genes: AT2G19570 or HS08334 or YLR245C or BSU25300 or EG10137

1052. _URIDINE_NUCLEOSIDASE_RXN
   Uridine + H2O -> D-Ribose + Uracil  (cytosol)
   Genes: AT2G36310 or YDR400W or EG11082 or EG12030 or G6358

1053. _ADDALT_RXN
   H+ + H2O + Deoxyadenosine -> Ammonia + Deoxyinosine  (cytosol)
   Genes: HS02191 or EG10030

1054. _SULFATE_ADENYLYLTRANS_RXN
   H+ + Sulfate + ATP -> Adenosine 5'-phosphosulfate + Diphosphate  (cytosol)
   Genes: YJR010W or AT3G22890 or AT4G14680 or AT5G43780 or AT1G19920 or G-9568 or G-9596 or G-12367 or G-12420 or G-12421 or HS07544 or HS06566 or G-18001 or G-18002 or EG10194 or EG10186

1055. _ADENYLYLSULFKIN_RXN
   Adenosine 5'-phosphosulfate + ATP <-> H+ + 3'-Phosphoadenylyl sulfate + ADP  (cytosol)
   Genes: YKL001C or AT2G14750 or AT4G39940 or HS07544 or HS06566 or EG10185

1056. _PYRIDOXKIN_RXN
   Pyridoxal + ATP -> Pyridoxal 5'-phosphate + H+ + ADP  (cytosol)
   Genes: G-15543 or G-15544 or G3O-10 or HS08466 or G6879 or G7259

1057. _PYRAMKIN_RXN
   ATP + Pyridoxamine <-> H+ + ADP + Pyridoxamine 5'-phosphate  (cytosol)
   Genes: G3O-10 or HS08466 or G7259

1058. _PMPOXI_RXN
   O2 + H2O + Pyridoxamine 5'-phosphate -> Ammonia + Hydrogen peroxide + Pyridoxal 5'-phosphate  (cytosol)
   Genes: G-15540 or YBR035C or HS03105 or EG11487

1059. _PNKIN_RXN
   ATP + Pyridoxine -> H+ + ADP + Pyridoxine 5'-phosphate  (cytosol)
   Genes: G3O-10 or HS08466 or G7259

1060. _NAD_KIN_RXN
   NAD+ + ATP <-> H+ + NADP+ + ADP  (cytosol)
   Genes: AT3G21070 or AT1G21640 or G3O-31684 or G3O-30162 or G3O-34081 or HS00233 or EG12192

1061. _RXN_15838
   Nitrite + 2 H+ + a reduced c-type cytochrome -> Nitric oxide + Cytochromes-C-Oxidized + H2O  (periplasm)
   Genes: G-250 Closed in the default model.

1062. _35217_RXN
   5-Hydroxyisourate + H2O -> 5-Hydroxy-2-oxo-4-ureido-2,5-dihydro-1H-imidazole-5-carboxylate + H+  (cytosol)
   Genes: G-10283 or AT5G58220 or G-17773 or G7058

1063. _RXN_8506
   NAD+ + FADH2 <-> FAD + NADH + 2 H+  (cytosol)
   Genes: G-11234 or G-11526 or G-80420 or G-80421 or G-80422 or EG10334

1064. _ACYL_COA_DEHYDROGENASE_NADP__RXN
   Palmitoyl-CoA (n-C16:0CoA) -> Acyl-CoA  (cytosol)

1065. _UREIDOGLYCOLATE_HYDROLASE_RXN
   2 H+ + H2O + (-)-Ureidoglycolate -> 2 Ammonia + CO2 + Glyoxylate  (cytosol)
   Genes: AT5G43600

1066. _DM_ATP_cy
   ATP + H2O -> ADP + Phosphate + H+  (cytosol)

1067. _ou_CH4
   Methane (_CH4_ou) -> Methane (_CH4_ex)  (extracellular)

1068. _ou_METOH
   Methanol (_METOH_ou) <-> Methanol (_METOH_ex)  (extracellular)

1069. _ou_O2
   O2 (_OXYGEN_MOLECULE_ou) -> O2 (_OXYGEN_MOLECULE_ex)  (extracellular)

1070. _ou_NO3
   Nitrate (_NITRATE_ou) -> Nitrate (_NITRATE_ex)  (extracellular)

1071. _ou_Pi
   Phosphate (_Pi_ou) -> Phosphate (_Pi_ex)  (extracellular)

1072. _ou_FE_2
   Fe2+ (_FE_2_ou) -> Fe2+ (_FE_2_ex)  (extracellular)

1073. _ou_NA_
   Sodium (_NA__ou) -> Sodium (_NA__ex)  (extracellular)

1074. _ou_MG_2
   Magnesium (_MG_2_ou) -> Magnesium (_MG_2_ex)  (extracellular)

1075. _ou_CO_2
   Co2+ (_CO_2_ou) -> Co2+ (_CO_2_ex)  (extracellular)

1076. _ou_CL_
   Chloride (_CL__ou) -> Chloride (_CL__ex)  (extracellular)

1077. _ou_SO4
   Sulfate (_SULFATE_ou) -> Sulfate (_SULFATE_ex)  (extracellular)

1078. _RXN_17391
   CPD-17989 -> N-(N-acetyl-4-O-(2-(acetylamino)-2-deoxy-beta-D-glucopyranosyl)-1,6-anhydro-beta-muramoyl)-L-alanyl-D-gamma-glutamyl-(6R)-6-carboxy-L-lysyl-D-alanine  (periplasm)
   Genes: EG11373 or EG10950 or EG10246 or G7533 or G7410 or G7457 or G6622

1079. _ALKANE_1_MONOOXYGENASE_RXN
   CH3-[CH2]6-CH3 + O2 + 2 H+ + 2 Reduced rubredoxin <-> 1-Octanol + 2 Oxidized rubredoxin + H2O  (cytosol)
   Genes: G185E-7526 or G185E-7524 or G-109 or G-2904 or G-2902

1080. _RUBREDOXIN__NAD__REDUCTASE_RXN
   NADH + Oxidized rubredoxin <-> NAD+ + Reduced rubredoxin + H+  (cytosol)
   Genes: G-2906 or G-109